Nitrogen metabolism in Mycobacterium tuberculosis (strain KZN 1435 / MDR)
Subsystem of Path2Models BMID000000140450, a genome-scale metabolic model of Mycobacterium tuberculosis (strain KZN 1435 / MDR). It holds 17 reactions and 36 genes.
The model assigns no subsystems; reactions are grouped by the KEGG pathway of their KEGG reaction, so a group may be only a fragment of its pathway. Arrows are two-way because the pipeline did not curate directions.

1. L-Glutamate:ammonia ligase (ADP-forming) (MNXR32767_i), EC 6.3.1.2
   H(+) + L-glutamine zwitterion + ADP + phosphate <=> NH4(+) + ATP + L-glutamate  (intracellular)
   Genes: TBMG_01110 or TBMG_01758 or TBMG_01760 or TBMG_02116 or MetaCyc_GH8E_1153_MONOMER or MetaCyc_GH8E_1825_MONOMER or MetaCyc_GH8E_1827_MONOMER or MetaCyc_GH8E_2192_MONOMER
   KEGG R00253

2. L-Glutamate:NADP+ oxidoreductase (transaminating) (MNXR31609_i), EC 1.4.1.13
   H(+) + 2-oxoglutarate + L-glutamine zwitterion + NADPH <=> NADP(+) + 2 L-glutamate  (intracellular)
   Genes: TBMG_03907 or TBMG_03908 or TBMG_01497 or TBMG_01780 or MetaCyc_GH8E_4042_MONOMER
   KEGG R00114

3. L-glutamate:NAD+ oxidoreductase (transaminating) (MNXR31608_i), EC 1.4.1.14
   H(+) + NADH(2-) + 2-oxoglutarate + L-glutamine zwitterion <=> NAD(+) + 2 L-glutamate  (intracellular)
   Genes: TBMG_03907 or TBMG_03908 or TBMG_01497 or TBMG_01780 or MetaCyc_GH8E_4042_MONOMER
   KEGG R00093

4. L-glutamate:NAD+ oxidoreductase (deaminating) (MNXR32818_i), EC 1.4.1.2, 1.4.1.3, 1.4.1.4
   H2O + NAD(+) + L-glutamate <=> H(+) + NADH(2-) + NH4(+) + 2-oxoglutarate  (intracellular)
   Genes: TBMG_01497 or TBMG_03907 or TBMG_03908
   KEGG R00243

5. L-Glutamate:NADP+ oxidoreductase (deaminating) (MNXR33333_i), EC 1.4.1.13, 1.4.1.2, 1.4.1.3, 1.4.1.4
   H2O + NADP(+) + L-glutamate <=> H(+) + NH4(+) + 2-oxoglutarate + NADPH  (intracellular)
   Genes: TBMG_01497 or TBMG_03907 or TBMG_03908 or MetaCyc_GH8E_4042_MONOMER
   KEGG R00248

6. L-glutamate:ferredoxin oxidoreductase (transaminating) (MNXR35431_i), EC 1.4.7.1
   2 H(+) + 2 reduced ferredoxin + 2-oxoglutarate + L-glutamine zwitterion <=> 2 oxidized ferredoxin + 2 L-glutamate  (intracellular)
   Genes: MetaCyc_GH8E_4042_MONOMER or MetaCyc_GH8E_4043_MONOMER
   KEGG R00021

7. nitrite:ferredoxin oxidoreductase (MNXR7602_i), EC 1.7.7.2
   nitrite + 2 oxidized ferredoxin + H2O <=> 2 reduced ferredoxin + nitrate  (intracellular)
   Genes: TBMG_02817 or TBMG_02818 or TBMG_02819 or TBMG_02820 or MetaCyc_GH8E_2336_MONOMER
   KEGG R00791

8. Ammonia:ferredoxin oxidoreductase (MNXR56716_i), EC 1.7.7.1
   7 H(+) + nitrite + 6 reduced ferredoxin <=> NH4(+) + 6 oxidized ferredoxin + 2 H2O  (intracellular)
   Genes: TBMG_00254 or TBMG_00255
   KEGG R00790

9. NIRBD-RXN.c (MNXR55793_i), EC 1.6.6.-, 1.7.1.4
   5 H(+) + 3 NADH(2-) + nitrite <=> NH4(+) + 2 H2O + 3 NAD(+)  (intracellular)
   Genes: TBMG_00254 or TBMG_00255
   KEGG R00787

10. nitrite:NAD+ oxidoreductase (MNXR10236_i), EC 1.17.3.2, 1.7.1.1, 1.7.1.2
   H(+) + NADH(2-) + nitrate <=> nitrite + H2O + NAD(+)  (intracellular)
   Genes: TBMG_02817 or TBMG_02818 or TBMG_02819 or TBMG_02820 or MetaCyc_GH8E_2336_MONOMER
   KEGG R00794

11. nitrite:acceptor oxidoreductase (MNXR56726_i), EC 1.7.99.4
   nitrite + H2O + an oxidized electron acceptor <=> nitrate + AH2  (intracellular)
   Genes: TBMG_02817 or TBMG_02818 or TBMG_02819 or TBMG_02820 or MetaCyc_GH8E_2336_MONOMER or MetaCyc_GH8E_2913_MONOMER or MetaCyc_GH8E_2914_MONOMER or MetaCyc_GH8E_2915_MONOMER or MetaCyc_GH8E_2916_MONOMER
   KEGG R00798

12. nitrite:NADP+ oxidoreductase (MNXR6576_i), EC 1.7.1.1, 1.7.1.2, 1.7.1.3
   H(+) + nitrate + NADPH <=> nitrite + H2O + NADP(+)  (intracellular)
   Genes: TBMG_02817 or TBMG_02818 or TBMG_02819 or TBMG_02820 or MetaCyc_GH8E_2336_MONOMER
   KEGG R00796

13. Nitrite reductase (NAD(P)H) (MNXR55794_i), EC 1.7.1.4
   5 H(+) + nitrite + 3 NADPH <=> NH4(+) + 2 H2O + 3 NADP(+)  (intracellular)
   Genes: TBMG_00254 or TBMG_00255 or MetaCyc_GH8E_264_MONOMER or MetaCyc_GH8E_265_MONOMER
   KEGG R00789

14. ammonia:ferricytochrome-c oxidoreductase (MNXR16264_i), EC 1.7.2.2
   6 H(+) + nitrite + 6 ferrocytochrome c <=> NH4(+) + 2 H2O + 6 ferricytochrome c  (intracellular)
   Genes: TBMG_00254 or TBMG_00255
   KEGG R05712

15. Carbon-dioxide:ammonia ligase (ADP-forming,carbamate-phosphorylating) (MNXR6370_i), EC 6.3.4.16
   3 H(+) + carbamoyl phosphate(2-) + 2 ADP + phosphate <=> CO(2) + NH4(+) + H2O + 2 ATP  (intracellular)
   Genes: MetaCyc_GH8E_2683_MONOMER or MetaCyc_GH8E_2684_MONOMER
   KEGG R00149

16. carbonate hydro-lyase (carbon-dioxide-forming) (MNXR2856_i), EC 1.6.5.4, 4.2.1.1
   H(+) + bicarbonate <=> CO(2) + H2O  (intracellular)
   Genes: TBMG_02697 or TBMG_03321 or TBMG_03627 or MetaCyc_GH8E_3442_MONOMER or MetaCyc_GH8E_3755_MONOMER
   KEGG R00132, R10092

17. ethylnitronate:oxygen 2-oxidoreductase (nitrite-forming) (MNXR59104_i), EC 1.13.12.16
   H(+) + nitrite + H2O + flavin mononucleotide + acetaldehyde <=> FMNH2 + nitroethane + dioxygen  (intracellular)
   Genes: TBMG_00021 or TBMG_01193
   KEGG R00025